One subsystem of blankName (saracardoso/Metabolic_Models), a genome-scale metabolic model of Homo sapiens: 4034 reactions and 586 genes (part 13 of 20).

reaction | equation | compartment | EC | gene rule | PMID
MAR09631 | mem2emgacpail_prot heparan sulfate [endoplasmic reticulum] <-> mem2emgacpail_prot heparan sulfate [cytosol] | several | - | - | -
MAR09663 | mem2emgacpail_prot heparan sulfate [cytosol] <-> mem2emgacpail_prot heparan sulfate [extracellular] | several | - | - | -
MAR09632 | dem2emgacpail_prot heparan sulfate [endoplasmic reticulum] <-> dem2emgacpail_prot heparan sulfate [cytosol] | several | - | - | -
MAR09654 | dem2emgacpail_prot heparan sulfate [cytosol] <-> dem2emgacpail_prot heparan sulfate [extracellular] | several | - | - | -
MAR09633 | dgpi_prot heparan sulfate [endoplasmic reticulum] <-> dgpi_prot heparan sulfate [cytosol] | several | - | - | -
MAR09653 | dgpi_prot heparan sulfate [cytosol] <-> dgpi_prot heparan sulfate [extracellular] | several | - | - | -
MAR09634 | ethanolamine-phosphate [endoplasmic reticulum] <-> ethanolamine-phosphate [cytosol] | several | - | - | -
Transport of Ethanolamine Phosphate | ethanolamine-phosphate [extracellular] <-> ethanolamine-phosphate [cytosol] | several | - | - | -
MAR09716 | deoxycholoyl-CoA [endoplasmic reticulum] <-> deoxycholoyl-CoA [cytosol] | several | - | - | -
MAR09724 | phosphatidate-LD-PC pool [endoplasmic reticulum] -> phosphatidate-LD-PC pool [cytosol] | several | - | - | - Closed in the default model.
MAR09732 | glycophosphatidylinositol-(GPI)-anchored-protein-precursor [endoplasmic reticulum] <-> glycophosphatidylinositol-(GPI)-anchored-protein-precursor [cytosol] | several | - | - | -
MAR09731 | glycophosphatidylinositol-(GPI)-anchored-protein-precursor [cytosol] <-> glycophosphatidylinositol-(GPI)-anchored-protein-precursor [extracellular] | several | - | - | -
10-Formyltetrahydrofolate Mitochondrial Transport via Diffusion | 10-formyl-THF [cytosol] <-> 10-formyl-THF [mitochondria] | several | - | - | 11375437
5-Hydroxy-L-Tryptophan Secretion via Secretory Vesicle (ATP Driven) | 5-hydroxy-L-tryptophan [cytosol] + ATP [cytosol] + H2O [cytosol] -> 5-hydroxy-L-tryptophan [extracellular] + ADP [cytosol] + H+ [cytosol] + Pi [cytosol] | several | 1.13.11.52 | SLC18A1 or SLC18A2 | 12827358, 15383652 Closed in the default model.
Cholesterol Precursor Intracellular Transport | provitamin D3 [endoplasmic reticulum] -> provitamin D3 [cytosol] | several | - | - | - Closed in the default model.
Transport of Cholesta-5, 7-Dien-3Beta-Ol, Active Transport | ATP [cytosol] + H2O [cytosol] + provitamin D3 [cytosol] -> ADP [cytosol] + H+ [cytosol] + Pi [cytosol] + provitamin D3 [extracellular] | several | 3.1.1.4 | - | - Closed in the default model.
Transport of Cholesta-5, 7-Dien-3Beta-Ol, Diffusion | provitamin D3 [cytosol] <-> provitamin D3 [extracellular] | several | 3.1.1.4 | - | -
Acetyl Coenzyme A Transport | acetyl-CoA [cytosol] <-> acetyl-CoA [endoplasmic reticulum] | several | - | SLC33A1 | -
Fatty Acid Intracellular Transport | (7Z,10Z,13Z,16Z)-docosatetraenoyl-CoA [cytosol] <-> (7Z,10Z,13Z,16Z)-docosatetraenoyl-CoA [peroxisome] | several | - | - | -
Adrenaline Secretion via Secretory Vesicle (ATP Driven) | adrenaline [cytosol] + ATP [cytosol] + H2O [cytosol] -> ADP [cytosol] + adrenaline [extracellular] + H+ [cytosol] + Pi [cytosol] | several | - | SLC18A1 or SLC18A2 | 12827358, 15383652 Closed in the default model.
V-Type ATPase, H+ Transporting, Lysosomal | ATP [cytosol] + H2O [cytosol] -> ADP [cytosol] + H+ [lysosome] + Pi [cytosol] | several | 3.6.3.14 | ((ATP6V0A4 and ATP6V0E1 and ATP6V0B and ATP6V0D2 and ATP6V0C) or (ATP6V0E1 and ATP6V0B and ATP6V0D2 and ATP6V0A2 and ATP6V0C) or (ATP6V0A4 and ATP6V0E1 and ATP6V0B and ATP6V0D1 and ATP6V0C) or (ATP6V0A1 and ATP6V0E1 and ATP6V0B and ATP6V0D2 and ATP6V0C) or (ATP6V0A1 and ATP6V0E1 and ATP6V0B and ATP6V0D1 and ATP6V0C) or (TCIRG1 and ATP6V0E1 and ATP6V0B and ATP6V0D1 and ATP6V0C) or (ATP6V0E1 and ATP6V0B and ATP6V0D1 and ATP6V0A2 and ATP6V0C) or (TCIRG1 and ATP6V0E1 and ATP6V0B and ATP6V0D2 and ATP6V0C)) and ((ATP6V1H and ATP6V1D and ATP6V1A and ATP6V1F and ATP6V1G1 and ATP6V1B2 and ATP6V1C1 and ATP6V1E2) or (ATP6V1H and ATP6V1D and ATP6V1A and ATP6V1B1 and ATP6V1F and ATP6V1G1 and ATP6V1C1 and ATP6V1E2) or (ATP6V1H and ATP6V1D and ATP6V1A and ATP6V1F and ATP6V1G1 and ATP6V1C2 and ATP6V1B2 and ATP6V1E2) or (ATP6V1H and ATP6V1D and ATP6V1A and ATP6V1F and ATP6V1E1 and ATP6V1G1 and ATP6V1B2 and ATP6V1C1) or (ATP6V1H and ATP6V1D and ATP6V1A and ATP6V1B1 and ATP6V1F and ATP6V1E1 and ATP6V1G1 and ATP6V1C1) or (ATP6V1H and ATP6V1D and ATP6V1A and ATP6V1F and ATP6V1B2 and ATP6V1C1 and ATP6V1G2 and ATP6V1E2) or (ATP6V1H and ATP6V1D and ATP6V1A and ATP6V1F and ATP6V1C2 and ATP6V1B2 and ATP6V1G2 and ATP6V1E2) or (ATP6V1H and ATP6V1D and ATP6V1A and ATP6V1F and ATP6V1E1 and ATP6V1B2 and ATP6V1C1 and ATP6V1G2) or (ATP6V1H and ATP6V1D and ATP6V1A and ATP6V1B1 and ATP6V1F and ATP6V1E1 and ATP6V1G3 and ATP6V1C1) or (ATP6V1H and ATP6V1D and ATP6V1A and ATP6V1F and ATP6V1C2 and ATP6V1B2 and ATP6V1G3 and ATP6V1E2) or (ATP6V1H and ATP6V1D and ATP6V1A and ATP6V1B1 and ATP6V1F and ATP6V1E1 and ATP6V1C2 and ATP6V1G2) or (ATP6V1H and ATP6V1D and ATP6V1A and ATP6V1B1 and ATP6V1F and ATP6V1C2 and ATP6V1G2 and ATP6V1E2) or (ATP6V1H and ATP6V1D and ATP6V1A and ATP6V1B1 and ATP6V1F and ATP6V1E1 and ATP6V1C1 and ATP6V1G2) or (ATP6V1H and ATP6V1D and ATP6V1A and ATP6V1F and ATP6V1B2 and ATP6V1G3 and ATP6V1C1 and ATP6V1E2) or (ATP6V1H and ATP6V1D and ATP6V1A and ATP6V1F and ATP6V1E1 and ATP6V1B2 and ATP6V1G3 and ATP6V1C1) or (ATP6V1H and ATP6V1D and ATP6V1A and ATP6V1B1 and ATP6V1F and ATP6V1C1 and ATP6V1G2 and ATP6V1E2) or (ATP6V1H and ATP6V1D and ATP6V1A and ATP6V1B1 and ATP6V1F and ATP6V1G3 and ATP6V1C1 and ATP6V1E2) or (ATP6V1H and ATP6V1D and ATP6V1A and ATP6V1F and ATP6V1E1 and ATP6V1C2 and ATP6V1B2 and ATP6V1G3) or (ATP6V1H and ATP6V1D and ATP6V1A and ATP6V1F and ATP6V1E1 and ATP6V1C2 and ATP6V1B2 and ATP6V1G2) or (ATP6V1H and ATP6V1D and ATP6V1A and ATP6V1B1 and ATP6V1F and ATP6V1E1 and ATP6V1C2 and ATP6V1G3) or (ATP6V1H and ATP6V1D and ATP6V1A and ATP6V1B1 and ATP6V1F and ATP6V1C2 and ATP6V1G3 and ATP6V1E2) or (ATP6V1H and ATP6V1D and ATP6V1A and ATP6V1B1 and ATP6V1F and ATP6V1G1 and ATP6V1C2 and ATP6V1E2) or (ATP6V1H and ATP6V1D and ATP6V1A and ATP6V1B1 and ATP6V1F and ATP6V1E1 and ATP6V1G1 and ATP6V1C2) or (ATP6V1H and ATP6V1D and ATP6V1A and ATP6V1F and ATP6V1E1 and ATP6V1G1 and ATP6V1C2 and ATP6V1B2)) | 10224039, 12628346
Benzoate Transport (Diffusion) | benzoate [extracellular] <-> benzoate [cytosol] | several | 3.5.1.6 | - | -
Benzene Transporter, Endoplasmic Reticulum | benzoate [cytosol] <-> benzoate [endoplasmic reticulum] | several | - | - | -
Intracellular Transport of Benzoate | benzoate [cytosol] <-> benzoate [mitochondria] | several | - | - | -
Intracellular Transport | CDP-diacylglycerol-LD-PI pool [cytosol] -> CDP-diacylglycerol-LD-PI pool [mitochondria] | several | 1.1.1.197 | - | - Closed in the default model.
Fatty Acid Intracellular Transport | (7Z,10Z,13Z,16Z,19Z)-docosapentaenoyl-CoA [cytosol] -> (7Z,10Z,13Z,16Z,19Z)-docosapentaenoyl-CoA [peroxisome] | several | - | - | - Closed in the default model.
Crmp Hs Transport | ceramide-1P pool [cytosol] -> ceramide-1P pool [extracellular] | several | 2.7.7.15 | - | 15585321 Closed in the default model.
Carnitine Transport Peroxisome to Mitochondria | 4,8-dimethylnonanoylcarnitine [peroxisome] <-> 4,8-dimethylnonanoylcarnitine [mitochondria] | several | - | - | 12814641, 15464416
Bile Acid Intracellular Transport | glycochenodeoxycholate [peroxisome] <-> glycochenodeoxycholate [cytosol] | several | 1.14.19.1 | - | -
MAR01859 | glycochenodeoxycholate [cytosol] + lepidimoide [cytosol] -> glycochenodeoxycholate [extracellular] + lepidimoide [extracellular] | several | - | - | - Closed in the default model.
Bile Acid Intracellular Transport | glycochenodeoxycholate [extracellular] <-> glycochenodeoxycholate [cytosol] | several | 1.14.19.1 | - | -
Dihydrofolate Reversible Mitochondrial Transport | dihydrofolate [cytosol] <-> dihydrofolate [mitochondria] | several | 2.8.2.2 | - | 11375437
Lipid, Flip-Flop Intracellular Transport | farnesyl-PP [peroxisome] -> farnesyl-PP [cytosol] | several | 6.3.2.17 | - | 12840657 Closed in the default model.
Transport of Farnesyl Diphosphate into the Endoplasmic Reticulum | farnesyl-PP [cytosol] <-> farnesyl-PP [endoplasmic reticulum] | several | - | - | -
Lipid, Flip-Flop Intracellular Transport | farnesyl-PP [peroxisome] <-> farnesyl-PP [endoplasmic reticulum] | several | 6.3.2.17 | - | 12121718, 12840657, 14713247
Blood Group Intracellular Transport | Ley Glycolipid [extracellular] -> Ley Glycolipid [cytosol] | several | - | - | - Closed in the default model.
Blood Group Intracellular Transport | Ley Glycolipid [Golgi apparatus] -> Ley Glycolipid [cytosol] | several | - | - | - Closed in the default model.
Blood Group Intracellular Transport | Leb Glycolipid [extracellular] -> Leb Glycolipid [cytosol] | several | - | - | - Closed in the default model.
Blood Group Intracellular Transport | Leb Glycolipid [Golgi apparatus] -> Leb Glycolipid [cytosol] | several | 3.2.1.51 | - | - Closed in the default model.
Transport of Galactosyl Glucosyl Ceramide | Galactosyl Glucosyl Ceramide [cytosol] <-> Galactosyl Glucosyl Ceramide [Golgi apparatus] | several | 3.2.1.23 | - | -
Transport of Galactosyl Glucosyl Ceramide | Galactosyl Glucosyl Ceramide [cytosol] <-> Galactosyl Glucosyl Ceramide [lysosome] | several | 3.2.1.23 | - | -
Bile Acid Intracellular Transport | glycocholate [peroxisome] -> glycocholate [cytosol] | several | - | - | - Closed in the default model.
MAR01852 | glycocholate [cytosol] + lepidimoide [cytosol] -> glycocholate [extracellular] + lepidimoide [extracellular] | several | - | SLC10A1 | 15975683 Closed in the default model.
MAR08879 | glycocholate [extracellular] + HCO3- [cytosol] -> glycocholate [cytosol] + HCO3- [extracellular] | several | - | SLCO1A2 or SLCO1B3 or SLCO1B1 | - Closed in the default model.
Bile Acid Intracellular Transport | glycocholate [extracellular] -> glycocholate [cytosol] | several | 2.4.1.88 | - | - Closed in the default model.
Transport of Guanosine-5'-Diphosphate | GDP [cytosol] <-> GDP [Golgi apparatus] | several | 2.1.2.10 | - | -
Secretion of L-Glycerate | (S)-Glycerate [cytosol] -> (S)-Glycerate [extracellular] | several | 1.2.3.5 | - | 9604805
Transport of Trans-Hexadec-2-Enoyl Coenzyme A | (2E)-hexadecenoyl-CoA [cytosol] -> (2E)-hexadecenoyl-CoA [peroxisome] | several | - | - | - Closed in the default model.
H+/K+ Gastric/Non-Gastric P-ATPase And ABC ATPase | ATP [cytosol] + H2O [cytosol] + K+ [extracellular] -> ADP [cytosol] + H+ [extracellular] + K+ [cytosol] + Pi [cytosol] | several | 3.6.3.10 | ATP4A and ATP4B | 2160952, 7900835 Closed in the default model.
Hydroxymethylglutaryl Coenzyme A Reversible Peroxisomal Transport | HMG-CoA [cytosol] -> HMG-CoA [peroxisome] | several | - | - | 14713247 Closed in the default model.
H Transporter, Endoplasmic Reticulum | H+ [cytosol] -> H+ [endoplasmic reticulum] | several | - | - | - Closed in the default model.
H Transporter, Peroxisome | H+ [cytosol] -> H+ [peroxisome] | several | - | - | - Closed in the default model.
Lactose Transport from Golgi to Extracellular (Via Vesicle) | lactose [Golgi apparatus] -> lactose [extracellular] | several | 1.14.13.9 | - | -
Transport of Lipoate  via Sodium Symport | ATP [cytosol] + H2O [cytosol] + lipoic acid [extracellular] + Na+ [extracellular] -> ADP [cytosol] + H+ [cytosol] + lipoic acid [cytosol] + Na+ [cytosol] + Pi [cytosol] | several | - | SLC5A6 | 10329687, 10334869, 12646417, 15561972, 9516450
Lysophosphatidylcholine Transport | 2-lysolecithin pool [extracellular] <-> 2-lysolecithin pool [cytosol] | several | - | - | 9430701
Monoacylglycerol 2 Transport | 1-acylglycerol-3P pool [extracellular] <-> 1-acylglycerol-3P pool [cytosol] | several | 1.2.1.5 | - | 10344773
Sodium Transport (Uniport) | Na+ [extracellular] -> Na+ [cytosol] | several | - | SLC5A1 or SLC5A5 or SLC5A3 | 10893432, 11024018, 11034615, 12679487, 12748858, 1372904, 15546855, 2490366, 7537337, 7789985, 8063771, 8559252, 8806637, 9341168 Closed in the default model.
Sodium/Ammonium Proton Antiporter | Na+ [cytosol] + NH4+ [extracellular] <-> Na+ [extracellular] + NH4+ [cytosol] | several | - | SLC9A3 or SLC9A1 or SLC9A2 | 10444453, 12845533, 2536298, 2581505, 7631746, 8199403, 8595899
Transport of Ammonium ion via Proton Antiport | H+ [extracellular] + NH4+ [cytosol] -> H+ [cytosol] + NH4+ [extracellular] | several | 2.7.4.6 | RHAG or RHBG | 10444453, 11024028, 12920597, 1417776, 14966114, 15284342, 8595899 Closed in the default model.
Fatty Acid Intracellular Transport | octanoyl-CoA [cytosol] -> octanoyl-CoA [peroxisome] | several | - | - | - Closed in the default model.
Oxalate Transport Out of Peroxisome | oxalate [peroxisome] -> oxalate [cytosol] | several | 4.1.1.23 | - | 15240345 Closed in the default model.
Phosphatidate Transport, Nuclear | phosphatidate-LD-TAG pool [cytosol] <-> phosphatidate-LD-TAG pool [nucleus] | several | - | - | -
Phosphatidylcholine Flippase | ATP [cytosol] + H2O [cytosol] + PC-LD pool [mitochondria] -> ADP [cytosol] + H+ [cytosol] + PC-LD pool [cytosol] + Pi [cytosol] | several | 3.6.3.1 | ATP10A | 10856717, 11353404
MAR00476 | ATP [cytosol] + H2O [cytosol] + PC-LD pool [cytosol] -> ADP [cytosol] + H+ [cytosol] + PC-LD pool [extracellular] + Pi [cytosol] | several | - | ABCB4 or ABCA1 | 16858612 Closed in the default model.
MAR00734 | PC-LD pool [cytosol] <-> PC-LD pool [Golgi apparatus] | several | - | - | -
Transport of Phosphatidylcholine | PC-LD pool [cytosol] -> PC-LD pool [extracellular] | several | - | - | -
Phosphatidylcholine Scramblase | PC-LD pool [cytosol] -> PC-LD pool [nucleus] | several | - | - | - Closed in the default model.
Fatty Acid Transport via Diffusion | Phytanate [extracellular] <-> Phytanate [cytosol] | several | 1.14.99.1 | - | -
Phosphate Transport, Endoplasmic Reticulum | Pi [endoplasmic reticulum] <-> Pi [cytosol] | several | - | SLC37A4 | 11879177
Phosphate Transporter, Peroxisome | Pi [cytosol] <-> Pi [peroxisome] | several | 2.4.1.198 | - | -
Transport of Pristanal, Peroxisomal | 2(S)-pristanal [peroxisome] -> 2(S)-pristanal [cytosol] | several | - | - | - Closed in the default model.
Transport of Pristanic Acid, Peroxisomal | pristanic acid [peroxisome] <-> pristanic acid [cytosol] | several | 1.13.11.27 | - | -
Transport (ATP-Dependent) into Extracellular Space | ATP [cytosol] + H2O [cytosol] + pristanic acid [cytosol] -> ADP [cytosol] + H+ [cytosol] + Pi [cytosol] + pristanic acid [extracellular] | several | - | - | 9831619, 5555776, 23104810
Fatty Acid Retinol Efflux | retinyl-ester [cytosol] -> retinyl-ester [extracellular] | several | - | - | 1503811
Fatty Acid Retinol Efflux (9-Cis) | Fatty Acid 9-Cis-Retinol [cytosol] -> Fatty Acid 9-Cis-Retinol [extracellular] | several | - | - | 1503811 Closed in the default model.
Ser/Thr Transport (from Golgi to Lysosome) | Protein-Linked Serine Or Threonine Residue (O-Glycosylation Site) [Golgi apparatus] <-> Protein-Linked Serine Or Threonine Residue (O-Glycosylation Site) [lysosome] | several | - | - | 10811962, 11161786
Bile Acid Intracellular Transport | taurochenodeoxycholate [peroxisome] -> taurochenodeoxycholate [cytosol] | several | - | - | - Closed in the default model.
Thiamine Diphosphate Transport in via Anion Antiport, Mitochondria | 2 H2O [mitochondria] + thiamin-PP [cytosol] -> 2 H2O [cytosol] + thiamin-PP [mitochondria] | several | - | - | 12014993
Thiamine Triphosphate Transport in via Anion Antiport | 3 H2O [extracellular] + thiamin-PPP [cytosol] -> 3 H2O [cytosol] + thiamin-PPP [extracellular] | several | - | SLC19A1 | 10542220, 14770311 Closed in the default model.
Fatty Acid Intracellular Transport | (5Z,8Z,11Z,14Z,17Z)-eicosapentaenoyl-CoA [cytosol] -> (5Z,8Z,11Z,14Z,17Z)-eicosapentaenoyl-CoA [peroxisome] | several | - | - | - Closed in the default model.
27 Hydroxy Cholesterol Transport | 26-hydroxycholesterol [endoplasmic reticulum] -> 26-hydroxycholesterol [mitochondria] | several | - | - | - Closed in the default model.
Transport of 26-Hydroxycholesterol, Intracellular | 26-hydroxycholesterol [mitochondria] -> 26-hydroxycholesterol [cytosol] | several | - | - | - Closed in the default model.
Transport of 26-Hydroxycholesterol, Extracellular Space, within Lipoproteins | 26-hydroxycholesterol [cytosol] -> 26-hydroxycholesterol [extracellular] | several | - | - | 10998465
24 Trihydroxy Cholesterol Transport | cholest-5-ene-3beta,7alpha,24(S)-triol [endoplasmic reticulum] -> cholest-5-ene-3beta,7alpha,24(S)-triol [cytosol] | several | 6.2.1.7 | - | - Closed in the default model.
24 Trihydroxy Cholesterol Transport | cholest-5-ene-3beta,7alpha,24(S)-triol [cytosol] -> cholest-5-ene-3beta,7alpha,24(S)-triol [extracellular] | several | 6.2.1.7 | - | - Closed in the default model.
25 Trihydroxy Cholesterol Transport | cholest-5-ene-3beta,7alpha,25-triol [endoplasmic reticulum] -> cholest-5-ene-3beta,7alpha,25-triol [cytosol] | several | 6.2.1.7 | - | - Closed in the default model.
25 Trihydroxy Cholesterol Transport | cholest-5-ene-3beta,7alpha,25-triol [cytosol] -> cholest-5-ene-3beta,7alpha,25-triol [extracellular] | several | 6.2.1.7 | - | - Closed in the default model.
27 Trihydroxy Cholesterol Transport | cholest-5-ene-3beta,7alpha,27-triol [endoplasmic reticulum] -> cholest-5-ene-3beta,7alpha,27-triol [cytosol] | several | - | - | - Closed in the default model.
27 Trihydroxy Cholesterol Transport | cholest-5-ene-3beta,7alpha,27-triol [cytosol] -> cholest-5-ene-3beta,7alpha,27-triol [extracellular] | several | - | - | - Closed in the default model.
Transport Reaction | arachidonate [lysosome] -> arachidonate [endoplasmic reticulum] | several | - | - | 11023036, 12739169, 12856180, 12883891, 1554704, 18021224, 4553030, 793184, 8725559, 8781017
Transport Reaction | palmitate [lysosome] -> palmitate [endoplasmic reticulum] | several | - | - | 11023036, 12739169, 12856180, 12883891, 1554704, 18021224, 4553030, 793184, 8725559, 8781017 Closed in the default model.
Solute Carrier Family 27 (Fatty Acid Transporter), Member 5 Tcdb:4.C.1.1.5 Tcdb:4.C.1.1.8 | stearidonic acid [lysosome] -> stearidonic acid [endoplasmic reticulum] | several | - | SLC27A5 | 11023036, 12739169, 12856180, 12883891, 1554704, 18021224, 4553030, 793184, 8725559, 8781017
Vesicular Transport | linoleate [lysosome] -> linoleate [endoplasmic reticulum] | several | - | - | 11023036, 12739169, 12856180, 12883891, 1554704, 18021224, 4553030, 793184, 8725559, 8781017
Postulated Transport Reaction | choloyl-CoA [endoplasmic reticulum] <-> choloyl-CoA [cytosol] | several | - | - | 10884298, 6469982
MAR01656 | choloyl-CoA [cytosol] <-> choloyl-CoA [peroxisome] | several | - | - | 10884298, 6469982
MAR07758 | choloyl-CoA [cytosol] + H+ [inner mitochondria] -> choloyl-CoA [mitochondria] + H+ [mitochondria] | several | - | DBI | -
Postulated Transport Reaction | 25(R)DHCA-CoA [endoplasmic reticulum] + ATP [endoplasmic reticulum] + H2O [endoplasmic reticulum] -> 25(R)DHCA-CoA [peroxisome] + ADP [endoplasmic reticulum] + H+ [endoplasmic reticulum] + Pi [endoplasmic reticulum] | several | - | - | 12543708, 17034878
Vesicular Transport | ATP [peroxisome] + H2O [peroxisome] + taurocholate [peroxisome] -> ADP [peroxisome] + H+ [peroxisome] + Pi [peroxisome] + taurocholate [extracellular] | several | - | - | 12663868, 14716480, 15209530, 15297262, 1599411, 17416343, 9068608 Closed in the default model.
Vesicular Transport | ATP [peroxisome] + H2O [peroxisome] + taurochenodeoxycholate [peroxisome] -> ADP [peroxisome] + H+ [peroxisome] + Pi [peroxisome] + taurochenodeoxycholate [extracellular] | several | - | - | 15297262, 17416343
Vesicular Transport | gamma-linolenate [lysosome] -> gamma-linolenate [endoplasmic reticulum] | several | 3.1.1.13 | - | 11023036, 12739169, 12856180, 12883891, 1554704, 18021224, 4553030, 793184, 8725559, 8781017 Closed in the default model.
Vesicular Transport | oleate [lysosome] -> oleate [endoplasmic reticulum] | several | 3.1.1.13 | - | 11023036, 12739169, 12856180, 12883891, 1554704, 18021224, 4553030, 793184, 8725559, 8781017 Closed in the default model.
Vesicular Transport | palmitolate [lysosome] -> palmitolate [endoplasmic reticulum] | several | 3.1.1.13 | - | 11023036, 12739169, 12856180, 12883891, 1554704, 18021224, 4553030, 793184, 8725559, 8781017
Vesicular Transport | linolenate [lysosome] -> linolenate [endoplasmic reticulum] | several | - | - | 11023036, 12739169, 12856180, 12883891, 1554704, 18021224, 4553030, 793184, 8725559, 8781017
Vesicular Transport | dihomo-gamma-linolenate [lysosome] -> dihomo-gamma-linolenate [endoplasmic reticulum] | several | - | - | 11023036, 12739169, 12856180, 12883891, 1554704, 18021224, 4553030, 793184, 8725559, 8781017
Free Diffusion | formaldehyde [extracellular] <-> formaldehyde [cytosol] | several | 4.2.1.1 | - | 10938543, 11493685, 12713833, 12747791, 14640555, 17259996, 17504134, 17826101, 7011879, 7672338
MAR08532 | formaldehyde [cytosol] -> formaldehyde [mitochondria] | several | - | - | - Closed in the default model.
MAR03867 | formaldehyde [cytosol] <-> formaldehyde [peroxisome] | several | - | - | -
MAR08531 | formaldehyde [cytosol] -> formaldehyde [lysosome] | several | - | - | - Closed in the default model.
Facilitated Diffusion | Pi [cytosol] -> Pi [extracellular] | several | 4.2.1.1 | - | 10938543, 11493685, 12713833, 12747791, 14640555, 17259996, 17504134, 17826101, 7011879, 7672338 Closed in the default model.
Postulated Transport Reaction | palmitoleoyl-CoA [cytosol] -> palmitoleoyl-CoA [mitochondria] | several | 2.3.1.86 | - | - Closed in the default model.
Utilized Transport | gamma-linolenoyl-CoA [cytosol] -> gamma-linolenoyl-CoA [endoplasmic reticulum] | several | - | - | 10049700, 10574970, 11389679, 11557028, 11564694, 12824232, 12930836, 14574404, 16288981, 911815 Closed in the default model.
Utilized Transport | dihomo-gamma-linolenoyl-CoA [cytosol] -> dihomo-gamma-linolenoyl-CoA [endoplasmic reticulum] | several | - | - | 10049700, 10574970, 11389679, 11557028, 11564694, 12824232, 12930836, 14574404, 16288981, 911815 Closed in the default model.
Phosphate Transport In/Out via Na+ Symporter | 1.5 Na+ [extracellular] + Pi [extracellular] <-> 1.5 Na+ [cytosol] + Pi [cytosol] | several | - | SLC20A1 or SLC20A2 | 12759754
Transport of Acetylcarnitine from Peroxisomes to Cytosol | O-acetylcarnitine [peroxisome] <-> O-acetylcarnitine [cytosol] | several | - | SLC25A20 | 11257506
O-Acetylcarnintine Transport into Mitochondria via Diffusion | O-acetylcarnitine [cytosol] <-> O-acetylcarnitine [mitochondria] | several | 3.1.3.2 | SLC25A20 | 14598172, 977593
Transport of O-Acetylcarnitine | Na+ [cytosol] + O-acetylcarnitine [cytosol] <-> Na+ [extracellular] + O-acetylcarnitine [extracellular] | several | - | SLC22A5 | -
Transport of Acetyl Carnitine | O-acetylcarnitine [extracellular] -> O-acetylcarnitine [cytosol] | several | - | - | - Closed in the default model.
Transport of Dimethylnonanoylcarnitine from Peroxisomes to Cytosol | 4,8-dimethylnonanoylcarnitine [peroxisome] <-> 4,8-dimethylnonanoylcarnitine [cytosol] | several | - | SLC25A20 | -
Transport of Docosapentenoylcoa into Peroxisomes. | (4Z,7Z,10Z,13Z,16Z)-docosapentaenoyl-CoA [cytosol] + ATP [cytosol] + H2O [cytosol] -> (4Z,7Z,10Z,13Z,16Z)-docosapentaenoyl-CoA [peroxisome] + ADP [cytosol] + H+ [cytosol] + Pi [cytosol] | several | - | ABCD1 and ABCD2 | 18854420 Closed in the default model.
Transport of 13-Docosenoylcoa into Peroxisomes | ATP [cytosol] + H2O [cytosol] + 13-Docosenoyl Coenzyme A [cytosol] -> ADP [cytosol] + H+ [cytosol] + Pi [cytosol] + 13-Docosenoyl Coenzyme A [peroxisome] | several | - | ABCD1 and ABCD2 | 18854420 Closed in the default model.
Transport of Behenoylcoa into Peroxisomes | ATP [cytosol] + docosanoyl-CoA [cytosol] + H2O [cytosol] -> ADP [cytosol] + docosanoyl-CoA [peroxisome] + H+ [cytosol] + Pi [cytosol] | several | - | ABCD1 and ABCD2 | 18854420 Closed in the default model.
Transport of Nervonylcoa into Peroxisomes | (15Z)-tetracosenoyl-CoA [cytosol] + ATP [cytosol] + H2O [cytosol] -> (15Z)-tetracosenoyl-CoA [peroxisome] + ADP [cytosol] + H+ [cytosol] + Pi [cytosol] | several | - | ABCD1 and ABCD2 | 18854420 Closed in the default model.
Transport of Phytanoylcoa from Cytosol to Peroxisomes. | ATP [cytosol] + H2O [cytosol] + phytanoyl-CoA [cytosol] -> ADP [cytosol] + H+ [cytosol] + phytanoyl-CoA [peroxisome] + Pi [cytosol] | several | - | ABCD3 | 11356164 Closed in the default model.
Transport of Stearidonylcoa into Peroxisomes. | (6Z,9Z,12Z,15Z)-octadecatetraenoyl-CoA [cytosol] + ATP [cytosol] + H2O [cytosol] -> ADP [cytosol] + H+ [cytosol] + Pi [cytosol] + (6Z,9Z,12Z,15Z)-octadecatetraenoyl-CoA [peroxisome] | several | - | ABCD1 | - Closed in the default model.
Transport of Alanylalanine by the Apical Pept1 Amino Acid Transporters | H+ [extracellular] + D-alanyl-D-alanine [extracellular] -> H+ [cytosol] + D-alanyl-D-alanine [cytosol] | several | - | SLC15A1 | 7858848, 14965252, 14977407, 10330047
Transport of L-Carnosine by the Apical Pept1 Amino Acid Transporters | H+ [extracellular] + carnosine [extracellular] -> carnosine [cytosol] + H+ [cytosol] | several | - | SLC15A1 | 7858848, 14965252, 14977407, 10330047 Closed in the default model.
Transport of Carnosine | carnosine [extracellular] <-> carnosine [cytosol] | several | - | - | -
Transport of Glycyl-Glycine by the Apical Pept1 Amino Acid Transporters | Glycyl-Glycine [extracellular] -> Glycyl-Glycine [cytosol] | several | - | SLC15A1 | 7858848, 14965252, 14977407, 10330047
Transport of Glycylphenylalanine by the Apical Pept1 Amino Acid Transporters | H+ [extracellular] + Glycyl-Phenylalanine [extracellular] -> H+ [cytosol] + Glycyl-Phenylalanine [cytosol] | several | - | SLC15A1 | 7858848, 14965252, 14977407, 10330047 Closed in the default model.
Transport of Glycylsarcosine by the Apical Pept1 Amino Acid Transporters | H+ [extracellular] + Glycylsarcosine [extracellular] -> H+ [cytosol] + Glycylsarcosine [cytosol] | several | - | SLC15A1 | 7858848, 14965252, 14977407, 10330047
Transport of L-Histidine by Hpt3 Or Hpt4 Peptide Transporters | H+ [lysosome] + histidine [lysosome] -> H+ [cytosol] + histidine [cytosol] | several | - | SLC15A3 or SLC15A4 | 16289537, 12905028, 17681807
Transport of Leucylglycine by the Apical Pept1 Amino Acid Transporters | H+ [extracellular] + Leucyl-Glycine [extracellular] -> H+ [cytosol] + Leucyl-Glycine [cytosol] | several | - | SLC15A1 | 7858848, 14965252, 14977407, 10330047 Closed in the default model.
Hydrolysis of Leucylglycine | H2O + Leucyl-Glycine -> glycine + leucine | cytosol | - | - | - Closed in the default model.
Efflux of Alpha-Tocopherol into the Lyphatics in Chylomicrons | alpha-tocopherol [cytosol] + ATP [cytosol] + H2O [cytosol] -> ADP [cytosol] + alpha-tocopherol [extracellular] + H+ [cytosol] + Pi [cytosol] | several | - | ABCA1 | 15213020, 17320165
Transport of 3Aib_D into Mitochondria | D-3-amino-isobutanoate [cytosol] <-> D-3-amino-isobutanoate [mitochondria] | several | - | - | -
Diffusion of S-Adenosyl-L-Homocysteine | SAH [mitochondria] <-> SAH [cytosol] | several | - | - | 8283303
Transport of Q10 | ubiquinone [extracellular] <-> ubiquinone [cytosol] | several | - | - | -
Transport of dATP into Mitochondria | dATP [cytosol] -> dATP [mitochondria] | several | - | - | 16816105, 17403938 Closed in the default model.
Transport of dCTP into Mitochondria | dCTP [cytosol] -> dCTP [mitochondria] | several | - | - | 16816105, 17403938 Closed in the default model.
Transport of dGTP into Mitochondria | dGTP [cytosol] -> dGTP [mitochondria] | several | - | - | 16816105, 17403938
Transport of Dihydroxyacetone Phosphate into Cytosol | DHAP [mitochondria] -> DHAP [cytosol] | several | - | - | -
MAR04393 | DHAP [cytosol] -> DHAP [peroxisome] | several | - | - | 17045662 Closed in the default model.
Transport of dTTP into Mitochondria | dTTP [cytosol] -> dTTP [mitochondria] | several | - | - | 16816105, 17403938 Closed in the default model.
Acid Phosphatase (FMN), Extracellular | H2O + FMN -> Pi + riboflavin | extracellular | - | ACP1 or ALPI | -
MAR06505 | riboflavin [cytosol] <-> riboflavin [extracellular] | several | - | - | -
MAR08730 | ATP [cytosol] + H2O [cytosol] + riboflavin [extracellular] -> ADP [cytosol] + H+ [cytosol] + Pi [cytosol] + riboflavin [cytosol] | several | - | SLC52A3 | - Closed in the default model.
Secretion of Riboflavin | ATP [cytosol] + H2O [cytosol] + riboflavin [cytosol] -> ADP [cytosol] + H+ [cytosol] + Pi [cytosol] + riboflavin [extracellular] | several | - | SLC52A1 or SLC52A2 | 21854757, 20463145 Closed in the default model.
K Transport | H+ [cytosol] + K+ [extracellular] -> H+ [extracellular] + K+ [cytosol] | several | - | - | - Closed in the default model.
Transport Reaction for Malate | malate [peroxisome] -> malate [cytosol] | several | - | - | 17173541 Closed in the default model.
Transport of NAD into Mitochondria | NAD+ [cytosol] -> NAD+ [mitochondria] | several | - | - | - Closed in the default model.
(R)-Pantetheine Amidohydrolase | H2O + pantetheine -> pantothenate + cysteamine | extracellular | - | - | - Closed in the default model.
Cysteamine:Oxygen Oxidoreductase, Extracellular | O2 + cysteamine -> H+ + hypotaurine | extracellular | - | - | - Closed in the default model.
MAR04721 | Na+ [extracellular] + pantothenate [extracellular] -> Na+ [cytosol] + pantothenate [cytosol] | several | - | SLC5A6 | 10334869, 12603856, 17024033, 9516450
Release of Pantothenate | pantothenate [cytosol] -> pantothenate [extracellular] | several | - | - | 21749321 Closed in the default model.
MAR08930 | ATP [cytosol] + H2O [cytosol] + 2 Na+ [extracellular] + pantothenate [extracellular] -> ADP [cytosol] + H+ [cytosol] + 2 Na+ [cytosol] + pantothenate [cytosol] + Pi [cytosol] | several | - | SLC5A6 | -
Transport of (R)-Pantothenate | pantothenate [extracellular] <-> pantothenate [cytosol] | several | - | - | -
MAR09607 | 2 Na+ [extracellular] + pantothenate [extracellular] -> 2 Na+ [cytosol] + pantothenate [cytosol] | several | - | SLC5A6 | -
Pantothenate Sodium Symporter Ii | ATP [cytosol] + H2O [cytosol] + Na+ [extracellular] + pantothenate [extracellular] -> ADP [cytosol] + H+ [cytosol] + Na+ [cytosol] + pantothenate [cytosol] + Pi [cytosol] | several | - | SLC5A6 | 10329687, 10334869, 12646417, 15561972, 9516450
Diphopshate Transporter, Mitochondrial | PPi [cytosol] -> PPi [mitochondria] | several | - | - | - Closed in the default model.
Phosphopantetheine Adenylyltransferase, Extracellular | ATP + H+ + phosphopantetheine -> PPi + dephospho-CoA | extracellular | - | - | - Closed in the default model.
Transport of Ubiquinol into Lymph | ubiquinol [cytosol] <-> ubiquinol [extracellular] | several | - | - | 17482886
Secretion of Sulfocysteine into Extracellular Space | S-Sulfo-L-Cysteine [cytosol] -> S-Sulfo-L-Cysteine [extracellular] | several | - | - | 2621485 Closed in the default model.
Transport of Ubiquinol into Cytosol | ubiquinol [mitochondria] <-> ubiquinol [cytosol] | several | - | - | -
Transport of Ubiquinone into Mitochondria | ubiquinone [cytosol] -> ubiquinone [mitochondria] | several | - | - | - Closed in the default model.
Transport of 3- (4-Hydroxyphenyl)Pyruvate | 4-hydroxyphenylpyruvate [extracellular] <-> 4-hydroxyphenylpyruvate [cytosol] | several | - | - | -
MAR06781 | 4-hydroxyphenylpyruvate [cytosol] + H+ [cytosol] -> 4-hydroxyphenylpyruvate [mitochondria] + H+ [mitochondria] | several | - | - | - Closed in the default model.
Transport of 3-Methyl-2-Oxobutanoate | 3-methyl-2-oxobutyrate [extracellular] <-> 3-methyl-2-oxobutyrate [cytosol] | several | - | - | -
MAR03746 | 3-methyl-2-oxobutyrate [cytosol] -> 3-methyl-2-oxobutyrate [mitochondria] | several | - | - | - Closed in the default model.
3-Methyl-2-Oxobutanoate Mitochondrial Transport via Proton Symport | 3-methyl-2-oxobutyrate [cytosol] + H+ [cytosol] -> 3-methyl-2-oxobutyrate [mitochondria] + H+ [mitochondria] | several | - | - | 8428987 Closed in the default model.
Transport of 3-Methyl-2-Oxopentanoate | 2-oxo-3-methylvalerate [extracellular] <-> 2-oxo-3-methylvalerate [cytosol] | several | - | - | -
MAR08093 | 2-oxo-3-methylvalerate [cytosol] + H+ [cytosol] -> 2-oxo-3-methylvalerate [mitochondria] + H+ [mitochondria] | several | - | - | - Closed in the default model.
Transport of 4-Methyl-2-Oxopentanoate | 4-methyl-2-oxopentanoate [extracellular] <-> 4-methyl-2-oxopentanoate [cytosol] | several | - | - | -
MAR08099 | 4-methyl-2-oxopentanoate [cytosol] + H+ [cytosol] -> 4-methyl-2-oxopentanoate [mitochondria] + H+ [mitochondria] | several | - | - | - Closed in the default model.
Transport of 5-S-Methyl-5-Thioadenosine | 5-methylthioadenosine [extracellular] -> 5-methylthioadenosine [cytosol] | several | - | - | - Closed in the default model.
Transport of 5-Oxoprolinate | 2 Na+ [extracellular] + 5-oxoproline [extracellular] <-> 5-oxoproline [cytosol] + 2 Na+ [cytosol] | several | - | - | -
Transport of S-Adenosyl-L-Homocysteine | SAH [extracellular] -> SAH [cytosol] | several | - | - | - Closed in the default model.
Transport of 5-Amino-1- (5-Phospho-D-Ribosyl)Imidazole-4-Carboxamide | AICAR [extracellular] -> AICAR [cytosol] | several | 1.1.1.44 | - | - Closed in the default model.
Transport of Anthranilate | anthranilate [extracellular] <-> anthranilate [cytosol] | several | - | - | -
Transport of N-Carbamoyl-L-Aspartate | N-carbamoyl-L-aspartate [extracellular] -> N-carbamoyl-L-aspartate [cytosol] | several | - | - | - Closed in the default model.
Transport of Glyceraldehyde | Na+ [extracellular] + glyceraldehyde [extracellular] <-> glyceraldehyde [cytosol] + Na+ [cytosol] | several | - | - | -
Transport of 3-Ureidopropionate | H+ [extracellular] + 3-ureidopropionate [extracellular] -> 3-ureidopropionate [cytosol] + H+ [cytosol] | several | - | - | - Closed in the default model.
Transport of 3-Ureidopropionate | 3-ureidopropionate [extracellular] -> 3-ureidopropionate [cytosol] | several | - | - | - Closed in the default model.
Transport of Kynurenic Acid | 4-hydroxy-2-quinolinecarboxylic acid [extracellular] -> 4-hydroxy-2-quinolinecarboxylic acid [cytosol] | several | - | - | - Closed in the default model.
Transport of 3-Hydroxyanthranilate | 3-hydroxyanthranilate [extracellular] <-> 3-hydroxyanthranilate [cytosol] | several | - | - | -
Transport of 2-Phospho-D-Glycerate | 2-phospho-D-glycerate [extracellular] <-> 2-phospho-D-glycerate [cytosol] | several | - | - | -
Transport of Choline Phosphate | phosphocholine [extracellular] <-> phosphocholine [cytosol] | several | - | - | -
MAR08244 | phosphocholine [cytosol] -> phosphocholine [lysosome] | several | - | - | - Closed in the default model.
MAR08243 | phosphocholine [cytosol] -> phosphocholine [Golgi apparatus] | several | - | - | - Closed in the default model.
Choline Phosphate Intracellular Transport | phosphocholine [cytosol] -> phosphocholine [nucleus] | several | - | - | - Closed in the default model.
Transport of Cystine | L-cystathionine [extracellular] <-> L-cystathionine [cytosol] | several | - | - | -
Transport of dCMP | dCMP [extracellular] -> dCMP [cytosol] | several | - | - | - Closed in the default model.
DCMPtm | dCMP [mitochondria] <-> dCMP [cytosol] | several | - | - | -
Transport of Dihydroxyacetone Phosphate | DHAP [extracellular] -> DHAP [cytosol] | several | - | - | - Closed in the default model.
Transport of Dimethylglycine | dimethylglycine [extracellular] <-> dimethylglycine [cytosol] | several | - | - | -
MAR08438 | dimethylglycine [cytosol] -> dimethylglycine [mitochondria] | several | - | - | - Closed in the default model.
Transport of Fumarate | fumarate [extracellular] <-> fumarate [cytosol] | several | - | - | -
MAR03971 | fumarate [cytosol] + Pi [mitochondria] -> fumarate [mitochondria] + Pi [cytosol] | several | - | SLC25A10 | - Closed in the default model.
MAR06521 | fumarate [cytosol] + thiosulfate [mitochondria] -> fumarate [mitochondria] + thiosulfate [cytosol] | several | - | SLC25A10 | - Closed in the default model.
MAR08741 | fumarate [cytosol] + sulfite [mitochondria] -> fumarate [mitochondria] + sulfite [cytosol] | several | - | SLC25A10 | - Closed in the default model.
MAR08742 | fumarate [cytosol] + sulfate [mitochondria] -> fumarate [mitochondria] + sulfate [cytosol] | several | - | SLC25A10 | - Closed in the default model.
Transport of Glycerophosphocholine | sn-glycerol-3-PC [extracellular] <-> sn-glycerol-3-PC [cytosol] | several | - | - | -
Transport of D-Glucuronate | glucuronate [extracellular] <-> glucuronate [cytosol] | several | - | - | -
MAR08887 | glucuronate [cytosol] + H+ [cytosol] <-> glucuronate [lysosome] + H+ [lysosome] | several | - | SLC17A5 | -
MAR08886 | glucuronate [cytosol] -> glucuronate [endoplasmic reticulum] | several | - | - | - Closed in the default model.
Transport of Xanthine | xanthine [extracellular] <-> xanthine [cytosol] | several | - | - | -
MAR04647 | xanthine [cytosol] -> xanthine [peroxisome] | several | - | - | - Closed in the default model.
Transport of XMP | xanthosine-5-phosphate [extracellular] -> xanthosine-5-phosphate [cytosol] | several | - | - | - Closed in the default model.
Transport of Xanthosine | xanthosine [extracellular] <-> xanthosine [cytosol] | several | - | - | -
Transport of 3-Phospho-D-Glycerate | 3-phospho-D-glycerate [extracellular] <-> 3-phospho-D-glycerate [cytosol] | several | - | - | -
MAR04367 | 3-phospho-D-glycerate [cytosol] <-> 3-phospho-D-glycerate [mitochondria] | several | - | - | 4358819
Transport of UDP-Glucuronate | UDP-glucuronate [extracellular] <-> UDP-glucuronate [cytosol] | several | - | - | -

Subsystem: Transport reactions